Lysine degradation in an organism or community that the file does not name
Subsystem of 1496.2747.PATRIC.KEGGprot.bhi (csbl/cdifficile_diet_interactions), a genome-scale metabolic model of an organism or community that the file does not name. It holds 4 reactions and 4 genes.
The model file names no subsystems; reactions are grouped by the subsystem or pathway that their identifiers have in BiGG, VMH, KEGG or MetaCyc, so a group may be only a fragment of its pathway.
Identifiers like cdf:CD630_26780 are KEGG genes, often of other species, which seem to stand in for this genome's matching genes.

1. Butanoyl-CoA:acetoacetate CoA-transferase (rxn00994_c), EC 2.8.3.9
   Acetoacetate + Butyryl-CoA <=> Acetoacetyl-CoA + Butyrate  (cytosol)
   Genes: cdf:CD630_26780 or cdc:CD196_2518

2. 2,5-Diaminohexanoate:NAD+ oxidoreductase (deaminating) (rxn03204_c), EC 1.4.1.12
   2,5-Diaminohexanoate + H2O + NAD <=> 2-Amino-5-oxohexanoate + NADH + NH3 + H+  (cytosol)
   Genes: cdf:CD630_04420

3. 2,5-Diaminohexanoate:NADP+ oxidoreductase (deaminating) (rxn03205_c), EC 1.4.1.12
   H2O + NADP + 2,5-Diaminohexanoate <=> NADPH + NH3 + H+ + 2-Amino-5-oxohexanoate  (cytosol)
   Genes: cdf:CD630_04420

4. L-Lysine 2,3-aminomutase (rxn00321_c), EC 5.4.3.2
   L-Lysine <=> L-beta-Lysine  (cytosol)
   Genes: tli:Tlie_1391

Genes: cdf:CD630_26780, cdc:CD196_2518, cdf:CD630_04420, tli:Tlie_1391